AGORA2 Campylobacter coli 111 3: Unassigned
Organism: Campylobacter coli 111 3
5 reactions and 5 genes.

1. Propanoate:CoA ligase (AMP-forming) irreversible (r0318i)
   ATP + H+ + Propionate => Propinol adenylate + Diphosphate  (cytosol)
   Genes: CCO1_RS01615 or WP_002779507.1 or CCO1_RS05035

2. Propinol Adenylate:Coa Ligase (AMP-Forming) Ec:6.2.1.17 Ec:6.2.1.1 (r0220)
   Propinol adenylate + CoA <=> AMP + H+ + Propanoyl-CoA  (cytosol)
   Genes: WP_002779507.1 or CCO1_RS05035 or CCO1_RS01615

3. ATP:(R)-Glycerate 3-Phosphotransferase Ec:2.7.1.31 (r0339)
   ATP + D-glycerate => 3-Phospho-D-glycerate + ADP + H+  (cytosol)
   Genes: CCO1_RS07945

4. Isocitrate:NADP+ Oxidoreductase (Decarboxylating) Ec:1.1.1.42 (r0422)
   Isocitrate + NADP+ <=> oxalatosuccinate(3-) + H+ + NADPH  (cytosol)
   Genes: CCO1_RS05430

5. Oxalosuccinate:NADP+ Oxidoreductase (Decarboxylating) Ec:1.1.1.42 (r0082)
   oxalatosuccinate(3-) + H+ => 2-Oxoglutarate + CO2  (cytosol)
   Genes: CCO1_RS05430

Genes: CCO1_RS05430, WP_002779507.1, CCO1_RS05035, CCO1_RS01615, CCO1_RS07945